Histidine metabolism in Limosilactobacillus reuteri
Subsystem of Lactobacillus reuteri strain 103p (Tjmoutinho/Lactobacillus), a genome-scale metabolic model of Limosilactobacillus reuteri. It holds 4 reactions and 4 genes.
The model file names no subsystems; reactions are grouped by the subsystem or pathway that their identifiers have in BiGG, VMH, KEGG or MetaCyc, so a group may be only a fragment of its pathway.

1. beta-Alanyl-N(pai)-methyl-L-histidine hydrolase, EC 3.4.13.20, 3.4.13.5
   H2O + Anserine ⇌ beta-Alanine + 1-Methylhistidine  (cytosol)
   Genes: 1598_._345_._peg_._1009

2. N-Formimino-L-glutamate formiminohydrolase, EC 3.5.3.8
   L-Glutamate + Formamide → H2O + N-Formimino-L-glutamate  (cytosol)
   Genes: 1598_._345_._peg_._1042

3. 5-Formiminotetrahydrofolate:L-glutamate N-formiminotransferase, EC 2.1.2.5
   L-Glutamate + 5-Formiminotetrahydrofolate ⇌ Tetrahydrofolate + N-Formimino-L-glutamate  (cytosol)
   Genes: 1598_._345_._peg_._731

4. D-erythro-1-(Imidazol-4-yl)glycerol 3-phosphate hydro-lyase, EC 4.2.1.19
   D-erythro-imidazol-glycerol-phosphate → H2O + imidazole acetol-phosphate  (cytosol)
   Genes: 1598_._345_._peg_._1612

Genes: 1598_._345_._peg_._1009, 1598_._345_._peg_._1042, 1598_._345_._peg_._1612, 1598_._345_._peg_._731